Cysteine and methionine metabolism in Streptococcus sp. HSISS1
Subsystem of 1316410.3 (emmamglass/PATHGENN), a genome-scale metabolic model of Streptococcus sp. HSISS1. It holds 26 reactions and 27 genes.
The model file names no subsystems; reactions are grouped by the subsystem or pathway that their identifiers have in BiGG, VMH, KEGG or MetaCyc, so a group may be only a fragment of its pathway.
Gene identifiers with a prefix, such as ssah:HSISS4_00767, appear to be sequence matches in KEGG and can belong to other species.

1. Homoserine O-Succinyltransferase, EC 2.3.1.46
   Succinyl-CoA + L-Homoserine → O-Succinyl-L-homoserine + CoA  (cytosol)
   Genes: ssah:HSISS4_00767

2. METBALT-RXN, EC 2.5.1.48, 4.3.1.-
   H2O + O-Succinyl-L-homoserine → NH3 + Succinate + H+ + 2-Oxobutyrate  (cytosol)
   Genes: ssr:SALIVB_0349

3. O-Succinylhomoserine (Thiol)-Lyase, EC 2.5.1.48, 4.2.99.9
   L-Cysteine + O-Succinyl-L-homoserine → Succinate + H+ + (2R)-2-azaniumyl-4-{[(2R)-2-azaniumyl-2-carboxylatoethyl]sulfanyl}butanoate  (cytosol)
   Genes: ssr:SALIVB_0349

4. Beta-cystathionase, EC 4.4.1.8
   (2R)-2-azaniumyl-4-{[(2R)-2-azaniumyl-2-carboxylatoethyl]sulfanyl}butanoate + H2O → NH3 + Pyruvate + Homocysteine  (cytosol)
   Genes: ssah:HSISS4_00280 or fpe:Ferpe_0257

5. L-Cystine L-Cysteine-Lyase (Deaminating), EC 4.4.1.1, 4.4.1.8
   L-Cystine + H2O ⇌ Thiocysteine + NH3 + Pyruvate  (cytosol)
   Genes: ssah:HSISS4_00280 or fpe:Ferpe_0257

6. 5-Methyltetrahydropteroyltriglutamate---Homocysteine S-Methyltransferase, EC 2.1.1.14
   Homocysteine + 5-Methyltetrahydropteroyltri-L-glutamate → L-Methionine + Tetrahydropteroyltri-L-glutamate  (cytosol)
   Genes: stj:SALIVA_1177 or ssah:HSISS4_01104 or ssr:SALIVB_2096 or strs:SSAL8618_09940

7. 5-Methyltetrahydrofolate:L-homocysteine S-methyltransferase, EC 2.1.1.13
   5-Methyltetrahydrofolate + Homocysteine ⇌ L-Methionine + Tetrahydrofolate  (cytosol)
   Genes: daa:AKL17_2636

8. Methionine Adenosyltransferase, EC 2.5.1.6
   H2O + ATP + L-Methionine → Phosphate + PPi + S-Adenosyl-L-methionine + H+  (cytosol)
   Genes: ssah:HSISS4_00812

9. DNA (cytosine-5-)-methyltransferase, EC 2.1.1.37
   DNA cytosine + S-Adenosyl-L-methionine ⇌ DNA 5-methylcytosine + S-Adenosyl-homocysteine + H+  (cytosol)
   Genes: ssd:SPSINT_2234 or ank:AnaeK_3948

10. S-Adenosyl-L-homocysteine homocysteinylribohydrolase, EC 3.2.2.9
   H2O + S-Adenosyl-homocysteine ⇌ S-Ribosylhomocysteine + Adenine  (cytosol)
   Genes: stj:SALIVA_0575

11. 5'-methylthioadenosine nucleosidase, EC 3.2.2.16, 3.2.2.9
   5-Methylthioadenosine + H2O ⇌ 5-Methylthio-D-ribose + Adenine  (cytosol)
   Genes: stj:SALIVA_0575

12. S-(5-deoxy-D-ribos-5-yl)-L-homocysteine homocysteine-lyase[(4S)-4,5-dihydroxypentan-2,3-dione-forming], EC 4.4.1.21
   S-Ribosylhomocysteine → N-(3-Oxododecanoyl)homoserine lactone + Homocysteine  (cytosol)
   Genes: stc:str0394

13. S-Adenosyl-L-methionine:L-homocysteine S-methyltransferase, EC 2.1.1.10
   S-Adenosyl-L-methionine + Homocysteine → S-Adenosyl-homocysteine + L-Methionine + H+  (cytosol)
   Genes: ssah:HSISS4_00504

14. 2-keto-4-methylthiobutyrate transamination, EC 2.6.1.5, 2.6.1.57
   4-methylthio 2-oxobutyrate + L-Glutamate ⇌ 2-Oxoglutarate + L-Methionine  (cytosol)
   Genes: mdv:C5Q96_00430 or ssah:HSISS4_00383

15. L-Cysteate:2-oxoglutarate aminotransferase, EC 2.6.1.1
   L-Cysteate + 2-Oxoglutarate ⇌ 3-Sulfopyruvate + L-Glutamate  (cytosol)
   Genes: nbv:T478_0471

16. 3-Sulfino-L-Alanine:2-Oxoglutarate Aminotransferase, EC 2.6.1.1
   3-Sulfinoalanine + 2-Oxoglutarate ⇌ 3-Sulfinopyruvate + L-Glutamate  (cytosol)
   Genes: nbv:T478_0471

17. CGT, EC 2.6.1.1, 2.6.1.3
   Mercaptopyruvate + L-Glutamate ⇌ L-Cysteine + 2-Oxoglutarate  (cytosol)
   Genes: nbv:T478_0471

18. L-Cysteine Hydrogen-Sulfide-Lyase (Deaminating; Pyruvate-Forming), EC 4.1.99.1, 4.4.1.1, 4.4.1.28
   H2O + L-Cysteine → H2S + NH3 + Pyruvate + H+  (cytosol)
   Genes: ssah:HSISS4_00280 or fpe:Ferpe_0257

19. Cysteine Synthase, EC 2.5.1.47, 2.5.1.65
   H2S + O-Acetyl-L-serine → Acetate + L-Cysteine  (cytosol)
   Genes: ssr:SALIVB_0363

20. O-Acetyl-L-Homoserine Succinate-Lyase (Adding Cysteine), EC 2.5.1.48
   L-Cysteine + O-Acetyl-L-homoserine → Acetate + H+ + Cystathionine  (cytosol)
   Genes: ssr:SALIVB_0349

21. O-Acetyl-L-Homoserine:Hydrogen Sulfide S-(3-Amino-3-Carboxypropyl)Transferase, EC 2.5.1.49, 4.2.99.10
   H2S + O-Acetyl-L-homoserine → Acetate + Homocysteine  (cytosol)
   Genes: ssah:HSISS4_00951

22. L-methionine:oxidized-thioredoxin S-oxidoreductase, EC 1.8.4.13, 1.8.4.14
   H2O + L-Methionine + trdox ⇌ L-Methionine S-oxide + trdrd  (cytosol)
   Genes: ssah:HSISS4_00808

23. Acetyl-CoA:L-homoserine O-acetyltransferase, EC 2.3.1.31
   Acetyl-CoA + L-Homoserine → O-Acetyl-L-homoserine + CoA  (cytosol)
   Genes: ssah:HSISS4_00767

24. 3-Mercaptolactate:NAD+ oxidoreductase, EC 1.1.1.27
   3-Mercaptolactate + NAD ⇌ NADH + H+ + Mercaptopyruvate  (cytosol)
   Genes: ssr:SALIVB_0824 or ssah:HSISS4_00561

25. L-Serine hydro-lyase (deaminating), EC 4.3.1.17
   L-Serine ⇌ Dehydroalanine + H2O  (cytosol)
   Genes: stj:SALIVA_1305 or stc:str1317

26. Serine Acetyltransferase, EC 2.3.1.30
   Acetyl-CoA + L-Serine ⇌ O-Acetyl-L-serine + CoA  (cytosol)
   Genes: mpl:Mpal_1220 or ssr:SALIVB_0114

Genes: ssah:HSISS4_00767, nbv:T478_0471, stj:SALIVA_1177, ssah:HSISS4_01104, ssr:SALIVB_2096, strs:SSAL8618_09940, ssr:SALIVB_0824, ssah:HSISS4_00561, stj:SALIVA_1305, stc:str1317, daa:AKL17_2636, ssah:HSISS4_00812, ssah:HSISS4_00280, fpe:Ferpe_0257, mdv:C5Q96_00430, ssah:HSISS4_00383, ssd:SPSINT_2234, ank:AnaeK_3948, mpl:Mpal_1220, ssr:SALIVB_0114, ssah:HSISS4_00504, ssr:SALIVB_0363, ssah:HSISS4_00951, ssr:SALIVB_0349, stj:SALIVA_0575, ssah:HSISS4_00808, stc:str0394